One subsystem of iIS312_20260219_3985 (ranaabarghout/kinGEMs), a genome-scale metabolic model of an organism or community that the file does not name: 35 reactions.
The model file names no subsystems; reactions are grouped by the subsystem or pathway that their identifiers have in BiGG, VMH, KEGG or MetaCyc, so a group may be only a fragment of its pathway.

reaction | equation | compartment | EC | gene rule | PMID
CO2 transport  diffusion   mitochondrial | CO2 [cytosol] -> CO2 [mitochondria] | several | - | - | -
Alanine transport from mitochondia to cytoplasm | L-Alanine [mitochondria] -> L-Alanine [cytosol] | several | - | - | -
H2O transport  mitochondrial | H2O [cytosol] -> H2O [mitochondria] | several | - | - | -
Threonine mitochondrial transport via proton symport | H+ [cytosol] + L-Threonine [cytosol] -> H+ [mitochondria] + L-Threonine [mitochondria] | several | - | - | -
Pyruvate mitochondrial transport via proton symport | H+ [cytosol] + Pyruvate [cytosol] -> H+ [mitochondria] + Pyruvate [mitochondria] | several | - | - | -
Proline/H+ symporter, mitochondrial | H+ [cytosol] + L-Proline [cytosol] -> H+ [mitochondria] + L-Proline [mitochondria] | several | - | - | -
Acetyl-CoATransporter(mito/cytosol) | Acetyl-CoA [cytosol] -> Acetyl-CoA [mitochondria] | several | - | - | -
CoA transporter  mitochondrial   irreversible | CoA [cytosol] -> CoA [mitochondria] | several | - | - | -
Phosphate transporter  mitochondrial | H+ [cytosol] + Phosphate [cytosol] -> H+ [mitochondria] + Phosphate [mitochondria] | several | - | - | -
NH3 mitochondrial transport | Ammonium [cytosol] -> Ammonium [mitochondria] | several | - | - | -
ADP/ATP transporter, mitochondrial | ADP C10H12N5O10P2 [cytosol] + ATP C10H12N5O13P3 [mitochondria] -> ADP C10H12N5O10P2 [mitochondria] + ATP C10H12N5O13P3 [cytosol] | several | 2.7.4.6 | - | -
O2 transport  diffusion | O2 [cytosol] -> O2 [mitochondria] | several | - | - | -
Oxaloacetatetransporter,mitochondrion | Oxaloacetate [cytosol] -> Oxaloacetate [mitochondria] | several | - | - | -
CMP transport, mitochondria | CMP [cytosol] -> CMP [mitochondria] | several | - | - | -
Glycerol 3 phosphate shuttle | Glycerol 3-phosphate [cytosol] -> Glycerol 3-phosphate [mitochondria] | several | - | - | -
L-glutamine transport via electroneutral transporter | L-Glutamine [cytosol] -> L-Glutamine [mitochondria] | several | - | - | -
Glutamate transport  uniporter   mitochondrial | L-Glutamate [cytosol] -> L-Glutamate [mitochondria] | several | - | - | -
12dgr LM transport | 1 2 Diacylglycerol L major [cytosol] -> 1 2 Diacylglycerol L major [mitochondria] | several | - | - | -
Acetoacetate transport via diffusion, mitochondria | Acetoacetate [cytosol] -> Acetoacetate [mitochondria] | several | - | - | -
Facilitated diffusion | DTMP [cytosol] -> DTMP [mitochondria] | several | - | - | -
Thymd transport | Thymidine [cytosol] -> Thymidine [mitochondria] | several | - | - | -
ACP exchange | Acyl carrier protein [cytosol] -> Acyl carrier protein [mitochondria] | several | - | - | -
3mgcoa transport | 3-Methylglutaconyl-CoA [cytosol] -> 3-Methylglutaconyl-CoA [mitochondria] | several | - | - | -
Leucine mitochondrial transport | L-Leucine [cytosol] -> L-Leucine [mitochondria] | several | - | - | -
Valine reversible mitochondrial transport | L-Valine [cytosol] -> L-Valine [mitochondria] | several | - | - | -
Palmitoyl-CoA transport (mitochondria) | Palmitoyl-CoA (n-C16:0CoA) [mitochondria] -> Palmitoyl-CoA (n-C16:0CoA) [cytosol] | several | - | - | -
Glutathione(ox)transport,mitochondrial | Oxidized glutathione [cytosol] -> Oxidized glutathione [mitochondria] | several | - | - | -
Tyrosine mitochondrial transport via proton symport | H+ [cytosol] + L-Tyrosine [cytosol] -> H+ [mitochondria] + L-Tyrosine [mitochondria] | several | - | - | -
Glycine passive transport to mitochondria | Glycine [cytosol] -> Glycine [mitochondria] | several | - | - | -
Acetate transport  mitochondrial | Acetate [cytosol] -> Acetate [mitochondria] | several | - | - | -
Citrate transport  mitochondrial | Citrate [cytosol] + L-Malate [mitochondria] -> Citrate [mitochondria] + L-Malate [cytosol] | several | - | - | -
Dicarboxylate/tricarboxylate carrier (mal:akg), mitochondrial | 2-Oxoglutarate [mitochondria] + L-Malate [cytosol] -> 2-Oxoglutarate [cytosol] + L-Malate [mitochondria] | several | - | - | -
Dicarboxylate transport, mitochondrial | L-Malate [cytosol] + Succinate [mitochondria] -> L-Malate [mitochondria] + Succinate [cytosol] | several | - | - | -
Aspartate glutamate transporter | L-Aspartate [mitochondria] + L-Glutamate [cytosol] -> L-Aspartate [cytosol] + L-Glutamate [mitochondria] | several | - | - | -
Aspartatetransport,mitochondrion | L-Aspartate [cytosol] -> L-Aspartate [mitochondria] | several | - | - | -

Subsystem: Transport, Mitochondrial